One subsystem of AGORA2 Enterococcus faecalis B5076, a genome-scale metabolic model of Enterococcus faecalis B5076, version 2.01: 4 reactions and 4 genes.

1. Acetoacetyl Coenzyme A:Acetate Coa-Transferase, EC 6.2.1.16
   Acetoacetate + ATP + CoA -> Acetoacetyl-CoA + AMP + Diphosphate  (cytosol)
   Genes: SQU_RS06100 and unknown gene

2. 2-Oxobutanoate formate lyase, EC 2.3.1.54
   2-Oxobutanoate + CoA -> Formate + Propanoyl-CoA  (cytosol)
   Genes: SQU_RS11500

3. Phosphate acetyltransferase, EC 2.3.1.8
   phosphate + Propanoyl-CoA -> CoA + Propanoyl phosphate  (cytosol)
   Genes: SQU_RS08170

4. Propionate kinase, EC 2.7.2.1
   ADP + Propanoyl phosphate <-> ATP + Propionate  (cytosol)
   Genes: SQU_RS13225

Genes: SQU_RS06100, SQU_RS11500, SQU_RS13225, SQU_RS08170

Subsystem: Propanoate metabolism